Sulfur metabolism in Bacillus amyloliquefaciens TA208
Subsystem of AGORA2 Bacillus amyloliquefaciens TA208, a genome-scale metabolic model of Bacillus amyloliquefaciens TA208, version 2.01. It holds 4 reactions and 8 genes.

1. sulfite reductase (NADPH2), EC 1.8.2.2
   3 H2O + Hydrogen sulfide + 3 NADP+ ⇌ 5 H+ + 3 NADPH + Sulfite  (cytosol)
   Genes: BAMTA208_RS16345 and BAMTA208_RS16340

2. FMN-dependent monooxygenase taurine
   Reduced FMN + O2 + Taurine → Aminoacetaldehyde + FMN + H2O + H+ + Sulfite  (cytosol)
   Genes: BAMTA208_RS04190

3. AMP,sulfite:thioredoxin-disulfide oxidoreductase(adenosine-5-phosphosulfate-forming), EC 1.8.4.10
   H2O + Phosphoadenosine phosphosulfate + Reduced thioredoxin → AMP + 2 H+ + phosphate + Sulfite + Oxidized thioredoxin  (cytosol)
   Genes: BAMTA208_RS09080 and BAMTA208_RS09080

4. Thioredoxin Reductase (NADPH), EC 1.6.4.5, 1.8.1.9
   H+ + NADPH + Oxidized thioredoxin → NADP+ + Reduced thioredoxin  (cytosol)
   Genes: BAMTA208_RS05495 or BAMTA208_RS17030 or BAMTA208_RS15400 or BAMTA208_RS01555

Genes: BAMTA208_RS09080, BAMTA208_RS16345, BAMTA208_RS16340, BAMTA208_RS04190, BAMTA208_RS05495, BAMTA208_RS17030, BAMTA208_RS15400, BAMTA208_RS01555